Ubiquinone and other terpenoid-quinone biosynthesis in Hungatella hathewayi DSM 13479
Subsystem of Clostridium hathewayi DSM 13479 (cgj-tang/MAMBO_MCMC_run), a genome-scale metabolic model of Hungatella hathewayi DSM 13479. It holds 3 reactions and 2 genes.
The model file names no subsystems; reactions are grouped by the subsystem or pathway that their identifiers have in BiGG, VMH, KEGG or MetaCyc, so a group may be only a fragment of its pathway.

- 2-Oxoglutarate + H+ + Isochorismate => 2-Succinyl-5-enolpyruvyl-6-hydroxy-3-cyclohexene-1-carboxylate + CO2 in the cytosol. 2-succinyl-5-enolpyruvyl-6-hydroxy-3-cyclohexene-1-carboxylic-acid synthase (EC 2.2.1.9), encoded by g.26553.CDS.5062.
- S-Adenosyl-L-homocysteine + H+ + Menaquinone 7 => 2-Demethylmenaquinone 7 + S-Adenosyl-L-methionine in the cytosol. S-adenosylmethione:2-demthylmenaquinone methyltransferase (menaquinone 7), reversed (EC 2.1.1.163), encoded by Unknown.
- 2-Demethylmenaquinone 8 + S-Adenosyl-L-methionine <=> S-Adenosyl-L-homocysteine + H+ + Menaquinone 8 in the cytosol. S-adenosylmethione:2-demthylmenaquinone methyltransferase (menaquinone 8), encoded by Unknown.